Cardiolipin Biosynthesis CL(i-12:0/i-14:0/i-13:0/a-15:0)[rac] (SMP0390349)

Organism: Homo sapiens
Category: Metabolite Pathway / Metabolic

Description
Cardiolipin (CL) is an important component of the inner mitochondrial membrane where it constitutes about 20% of the total lipid composition. It is essential for the optimal function of numerous enzymes that are involved in mitochondrial energy metabolism (Wikipedia). Cardiolipin biosynthesis occurs mainly in the mitochondria, but there also exists an alternative synthesis route for CDP-diacylglycerol that takes place in the endoplasmic reticulum. This second route may supplement this pathway. All membrane-localized enzymes are coloured dark green in the image. First, dihydroxyacetone phosphate (or glycerone phosphate) from glycolysis is used by the cytosolic enzyme glycerol-3-phosphate dehydrogenase [NAD(+)] to synthesize sn-glycerol 3-phosphate. Second, the mitochondrial outer membrane enzyme glycerol-3-phosphate acyltransferase esterifies an acyl-group to the sn-1 position of sn-glycerol 3-phosphate to form 1-acyl-sn-glycerol 3-phosphate (lysophosphatidic acid or LPA). Third, the enzyme 1-acyl-sn-glycerol-3-phosphate acyltransferase converts LPA into phosphatidic acid (PA or 1,2-diacyl-sn-glycerol 3-phosphate) by esterifying an acyl-group to the sn-2 position of the glycerol backbone. PA is then transferred to the inner mitochondrial membrane to continue cardiolipin synthesis. Fourth, magnesium-dependent phosphatidate cytidylyltransferase catalyzes the conversion of PA into CDP-diacylglycerol. Fifth, CDP-diacylglycerol--glycerol-3-phosphate 3-phosphatidyltransferase synthesizes phosphatidylglycerophosphate (PGP). Sixth, phosphatidylglycerophosphatase and protein-tyrosine phosphatase dephosphorylates PGP to form phosphatidylglycerol (PG). Last, cardiolipin synthase catalyzes the synthesis of cardiolipin by transferring a phosphatidyl group from a second CDP-diacylglycerol to PG. It requires a divalent metal cation cofactor.

Reactions among these elements
1. Dihydroxyacetone phosphate + NADH => Glycerol 3-phosphate + NAD; catalysed by Glycerol-3-phosphate dehydrogenase [NAD(+)], cytoplasmic (GPD1)
2. Isododecanoyl-CoA + Glycerol 3-phosphate => Coenzyme A + LysoPA(i-12:0/0:0); catalysed by Glycerol-3-phosphate acyltransferase (GPAM)
3. LysoPA(i-12:0/0:0) + Isotetradecanoyl-CoA => PA(i-12:0/i-14:0) + Coenzyme A; catalysed by 1-Acyl-sn-glycerol-3-phosphate acyltransferase epsilon (AGPAT5)
4. Cytidine triphosphate + PA(i-12:0/i-14:0) => Pyrophosphate + CDP-DG(i-12:0/i-14:0); catalysed by Phosphatidate cytidylyltransferase 2 (CDS2)
5. CDP-DG(i-12:0/i-14:0) + Glycerol 3-phosphate => PGP(i-12:0/i-14:0) + Cytidine monophosphate; catalysed by CDP-diacylglycerol--glycerol-3-phosphate 3-phosphatidyltransferase, mitochondrial (PGS1)

Proteins
Glycerol-3-phosphate dehydrogenase [NAD(+)], cytoplasmic (GPD1, P21695); 1-Acyl-sn-glycerol-3-phosphate acyltransferase epsilon (AGPAT5, Q9NUQ2); Phosphatidate cytidylyltransferase 2 (CDS2, O95674); CDP-diacylglycerol--glycerol-3-phosphate 3-phosphatidyltransferase, mitochondrial (PGS1, Q32NB8); Phosphatidylglycerophosphatase and protein-tyrosine phosphatase 1 (PTPMT1, Q8WUK0); Cardiolipin synthase (CRLS1, Q9UJA2); Glycerol-3-phosphate acyltransferase

Genes in the diagram
GPAM

Metabolites
CDP-DG(i-12:0/i-14:0); CDP-DG(i-13:0/a-15:0); Coenzyme A; Cytidine monophosphate; Cytidine triphosphate; Dihydroxyacetone phosphate; Glycerol 3-phosphate; Hydrogen Ion; Isododecanoyl-CoA; Isotetradecanoyl-CoA; LysoPA(i-12:0/0:0); NAD; NADH; PA(i-12:0/i-14:0); PG(16:0/16:0); PGP(i-12:0/i-14:0); Phosphate; Pyrophosphate; Water

References
PMID 16678169, PMID 21173190, PMID 22409430, PMID 16460752, PMID 24549054, PMID 7772607, PMID 14702039, PMID 17974005